Path2Models BMID000000142774: Synthesis and degradation of ketone bodies
Organism: Flexibacter litoralis (strain ATCC 23117 / DSM 6794 / NBRC 15988 / NCIMB 1366 / Sio-4)
5 reactions and 6 genes.
The model assigns no subsystems; reactions are grouped by the KEGG pathway of their KEGG reaction, so a group may be only a fragment of its pathway. Arrows are two-way because the pipeline did not curate directions.

- (R)-3-hydroxybutanoate + NAD(+) ⇌ H(+) + NADH(2-) + acetoacetate in the intracellular. (R)-3-Hydroxybutanoate:NAD+ oxidoreductase (EC 1.1.1.30), encoded by Fleli_3472.
- acetoacetate + acetyl-CoA(4-) ⇌ (3S)-3-hydroxy-3-methylglutaryl-CoA(5-) in the intracellular. (S)-3-hydroxy-3-methylglutaryl-CoA acetoacetate-lyase (acetyl-CoA-forming) (EC 4.1.3.4), encoded by Fleli_0554.
- H(+) + CoA + (3S)-3-hydroxy-3-methylglutaryl-CoA(5-) ⇌ acetoacetyl-CoA(4-) + H2O + acetyl-CoA(4-) in the intracellular. acetyl-CoA:acetoacetyl-CoA C-acetyltransferase (thioester-hydrolysing, carboxymethyl-forming) (EC 2.3.3.10, 4.1.3.5), encoded by Fleli_3438.
- CoA + acetoacetyl-CoA(4-) ⇌ 2 acetyl-CoA(4-) in the intracellular. Acetyl-CoA:acetyl-CoA C-acetyltransferase (EC 2.3.1.16, 2.3.1.9), encoded by Fleli_1909.
- acetoacetate + succinyl-CoA(5-) ⇌ acetoacetyl-CoA(4-) + succinate(2-) in the intracellular. succinyl-CoA:acetoacetate CoA-transferase (EC 2.8.3.5), encoded by Fleli_2795 or Fleli_2796.